One subsystem of Faecalibacterium_prausnitzii (ChildrenGutMicrobialGEMs), a genome-scale metabolic model of Faecalibacterium prausnitzii: 12 reactions.

- D-Glucosamine1-phosphate + Acetyl-CoA -> H+ + CoA + N-Acetyl-D-glucosamine1-phosphate in the cytosol. Acetyl-CoA:D-glucosamine-1-phosphate N-acetyltransferase (EC 2.3.1.157), no gene assigned.
- N-Acetyl-D-glucosamine1-phosphate + UTP <-> PPi + UDP-N-acetylglucosamine in the cytosol. UTP:N-acetyl-alpha-D-glucosamine-1-phosphate uridylyltransferase (EC 2.7.7.23), no gene assigned.
- Phosphoenolpyruvate + UDP-N-acetylglucosamine <-> H+ + Phosphate + UDP-N-acetylglucosamine enolpyruvate in the cytosol. Phosphoenolpyruvate:UDP-N-acetyl-D-glucosamine (EC 2.5.1.7), no gene assigned.
- NADP + UDP-MurNAc <-> H+ + NADPH + UDP-N-acetylglucosamine enolpyruvate in the cytosol. UDP-N-acetylmuramate:NADP+ oxidoreductase (EC 1.1.1.158), no gene assigned.
- UDP-N-acetylglucosamine <-> UDP-N-acetyl-D-galactosamine in the cytosol. UDP-N-acetyl-D-glucosamine 4-epimerase (EC 5.1.3.2), no gene assigned.
- H2O + UDP-N-acetylglucosamine -> UDP + N-Acetyl-D-mannosamine in the cytosol. UDP-N-acetyl-D-glucosamine 2-epimerase (EC 5.1.3.14), no gene assigned.
- Neu5Ac <-> Pyruvate + N-Acetyl-D-mannosamine in the cytosol. N-Acetylneuraminate pyruvate-lyase (EC 4.1.3.3), no gene assigned.
- UDP-N-acetylglucosamine <-> UDP-N-acetyl-D-mannosamine in the cytosol. UDP-N-acetyl-D-glucosamine 2-epimerase (EC 5.1.3.14), no gene assigned.
- N-Acetyl-D-glucosamine 6-phosphate <-> N-Acetylmannosamine 6-phosphate in the cytosol. N-Acetyl-D-glucosamine 6-phosphate 2-epimerase (EC 5.1.3.9), no gene assigned.
- D-Glucosamine1-phosphate <-> D-Glucosamine phosphate in the cytosol. D-Glucosamine 1-phosphate 1,6-phosphomutase (EC 5.4.2.10), no gene assigned.
- H2O + D-Glucosamine phosphate -> NH3 + D-fructose-6-phosphate in the cytosol. D-Glucosamine-6-phosphate ketol-isomerase(deaminating) (EC 3.5.99.6), no gene assigned.
- H2O + N-Acetyl-D-glucosamine 6-phosphate <-> Acetate + D-Glucosamine phosphate in the cytosol. N-Acetyl-D-glucosamine-6-phosphate amidohydrolase (EC 3.5.1.25), no gene assigned.

Subsystem: Amino sugar and nucleotide sugar metabolism